AGORA2 Staphylococcus aureus subsp aureus 21202: NAD metabolism
Organism: Staphylococcus aureus subsp aureus 21202
9 reactions and 7 genes.

1. NAD Kinase (NADK), EC 2.7.1.23
   ATP + NAD+ → ADP + H+ + NADP+  (cytosol)
   Genes: SA21202_RS11350

2. NAD kinase (dTTP) (NADK2), EC 2.7.1.23
   dTTP + NAD+ → dTDP + H+ + NADP+  (cytosol)
   Genes: SA21202_RS11350

3. Purine-Nucleoside Phosphorylase (PNP), EC 2.4.2.-, 2.4.2.1
   phosphate + N-Ribosylnicotinamide ⇌ H+ + Nicotinamide + alpha-D-Ribose 1-phosphate  (cytosol)
   Genes: SA21202_RS09190 or SA21202_RS12210

4. nicotinamidase (NNAM), EC 3.5.1.19
   H2O + Nicotinamide → Nicotinate + Ammonium  (cytosol)
   Genes: SA21202_RS08095

5. NAPRTase (NAPRT), EC 2.4.2.11
   H+ + Nicotinate + 5-Phospho-alpha-D-ribose 1-diphosphate → Nicotinate D-ribonucleotide + Diphosphate  (cytosol)
   Genes: SA21202_RS08070

6. Nicotinate-Nucleotide Adenylyltransferase (NNATr), EC 2.7.7.1, 2.7.7.18
   ATP + H+ + Nicotinate D-ribonucleotide → Deamino-NAD+ + Diphosphate  (cytosol)
   Genes: 904732.3.2457_4.peg

7. NAD synthase (nh3) (NADS1), EC 6.3.1.5, 6.3.5.1
   ATP + Deamino-NAD+ + Ammonium → AMP + H+ + NAD+ + Diphosphate  (cytosol)
   Genes: 904732.3.744.peg

8. Nicotinate-nucleotide dimethylbenzimidazole phosphoribosyltransferase (NNDMBRT), EC 2.4.2.21
   5,6-Dimethylbenzimidazole + Nicotinate D-ribonucleotide → N1-(5-Phospho-alpha-D-ribosyl)-5,6-dimethylbenzimidazole + H+ + Nicotinate  (cytosol)

9. nucleotide phosphatase (NP1_r), EC 2.4.2.1
   H+ + Nicotinate + alpha-D-Ribose 1-phosphate ⇌ Nicotinate D-ribonucleoside + phosphate  (cytosol)
   Genes: SA21202_RS09190 or SA21202_RS12210